# Propanoate metabolism - Clostridioides difficile R20291
KEGG pathway cdl00640
Organism: Clostridioides difficile R20291 (Prokaryotes > Bacteria > Clostridia > Clostridioides)
The steps and any description are KEGG's general ones. This genome's genes are matched to them by orthology.
Class: Metabolism > Carbohydrate metabolism

Reactions
* Propanoyl-CoA <=> Propenoyl-CoA. Electron-transferring flavoprotein + Propanoyl-CoA <=> Reduced electron-transferring flavoprotein + Propenoyl-CoA (R04432, EC 1.3.8.1). Catalysed by butyryl-CoA dehydrogenase: bcd2 (CDR20291_0910).
* (Z)-But-2-ene-1,2,3-tricarboxylate <=> (2S,3R)-3-Hydroxybutane-1,2,3-tricarboxylate. (2S,3R)-3-Hydroxybutane-1,2,3-tricarboxylate <=> (Z)-But-2-ene-1,2,3-tricarboxylate + H2O (R04425, EC 4.2.1.99). Catalysed by aconitate hydratase A / 2-methylisocitrate dehydratase: CDR20291_0763.
* Propanoate <=> Propanoyl-CoA. ATP + Propanoate + CoA <=> ADP + Orthophosphate + Propanoyl-CoA (R00920, EC 6.2.1.13). Catalysed by acetate---CoA ligase (ADP-forming): CDR20291_2102.
* Propanoyl phosphate <=> Propanoyl-CoA. Propanoyl-CoA + Orthophosphate <=> Propanoyl phosphate + CoA (R00921, EC 2.3.1.8). Catalysed by putative phosphotransacetylase: CDR20291_2571.
* 2-Oxobutanoate <=> Propanoyl-CoA. 2-Oxobutanoate + CoA <=> Propanoyl-CoA + Formate (R06987, EC 2.3.1.54). Catalysed by formate C-acetyltransferase: plfB (CDR20291_0687).
* Enzyme N6-(dihydrolipoyl)lysine => Enzyme N6-(lipoyl)lysine. Enzyme N6-(dihydrolipoyl)lysine + NAD+ <=> Enzyme N6-(lipoyl)lysine + NADH + H+ (R07618, EC 1.8.1.4). Catalysed by dihydrolipoyl dehydrogenase: acoL (CDR20291_0028), CDR20291_0650.
* Propanoate <=> Propanoyl phosphate. ATP + Propanoate <=> ADP + Propanoyl phosphate (R01353, EC 2.7.2.1). Catalysed by acetate kinase: ackA (CDR20291_1012).
* Propenoyl-CoA => Propanoyl-CoA. Propanoyl-CoA + NADP+ <=> Propenoyl-CoA + NADPH + H+ (R00919, EC 1.3.1.-). Catalysed by acrylyl-CoA reductase (NADPH): CDR20291_2734.
* Propenoyl-CoA => Propanoyl-CoA. Propanoyl-CoA + NAD+ <=> Propenoyl-CoA + NADH + H+ (R10161, EC 1.3.1.95). Catalysed by acrylyl-CoA reductase (NADH): CDR20291_0734.
* beta-Alanine <=> 3-Oxopropanoate. beta-Alanine + 2-Oxoglutarate <=> 3-Oxopropanoate + L-Glutamate (R00908, EC 2.6.1.19). Catalysed by 4-aminobutyrate aminotransferase: gabT (CDR20291_2064).
* Acetyl-CoA => Malonyl-CoA. ATP + Acetyl-CoA + HCO3- <=> ADP + Orthophosphate + Malonyl-CoA (R00742, EC 6.4.1.2). Catalysed by acetyl-CoA carboxylase, biotin carboxylase subunit: accC (CDR20291_1861); acetyl-CoA carboxylase carboxyl transferase subunit alpha: accA (CDR20291_1859); acetyl-CoA carboxylase carboxyl transferase subunit beta: accD (CDR20291_1860); acetyl-CoA carboxylase biotin carboxyl carrier protein: accB (CDR20291_1862).
* 2-Hydroxybutanoic acid <=> 2-Oxobutanoate. 2-Hydroxybutanoic acid + NAD+ <=> 2-Oxobutanoate + NADH + H+ (R01000, EC 1.1.1.27). Catalysed by L-lactate dehydrogenase: ldh (CDR20291_2070).
* Glycerone phosphate => Methylglyoxal. Glycerone phosphate <=> Methylglyoxal + Orthophosphate (R01016, EC 4.2.3.3). Catalysed by methylglyoxal synthase: mgsA (CDR20291_0990).

Compounds on the reference map, across all species
Acetyl-CoA; Succinate; Thiamin diphosphate; Malonyl-CoA; Succinyl-CoA; beta-Alanine; Propanoyl-CoA; 2-Oxobutanoate; Glycerone phosphate; Propanoate; (S)-Lactate; 3-Oxopropanoate; (S)-Lactaldehyde; Propanal; Acrylic acid; Methylglyoxal; Propane-1,2-diol; (S)-Methylmalonyl-CoA; Propynoate; Lactoyl-CoA; Propenoyl-CoA; 3-Hydroxypropanoate; (R)-Methylmalonyl-CoA; Methylmalonate; 2-Methylcitrate; beta-Alanyl-CoA; Propanoyl phosphate; (Z)-But-2-ene-1,2,3-tricarboxylate; (2S,3R)-3-Hydroxybutane-1,2,3-tricarboxylate; Hydroxyacetone; 3-Hydroxypropionyl-CoA; Propane-1-ol; Propionyladenylate; 2-Hydroxybutanoic acid; 3-Oxopropionyl-CoA; (S)-Methylmalonate semialdehyde; Enzyme N6-(lipoyl)lysine; Enzyme N6-(dihydrolipoyl)lysine; 2-(alpha-Hydroxypropyl)thiamine diphosphate; Enzyme N6-(S-propyldihydrolipoyl)lysine; 2-Methyl-trans-aconitate

Related pathways
* Glycolysis / Gluconeogenesis; Citrate cycle (TCA cycle); Glycine, serine and threonine metabolism; Cysteine and methionine metabolism; Valine, leucine and isoleucine degradation; beta-Alanine metabolism; Pyruvate metabolism; C5-Branched dibasic acid metabolism; Pantothenate and CoA biosynthesis
